Cysteine and methionine metabolism - Helicobacter pylori oki112
KEGG pathway hpyc00270
Organism: Helicobacter pylori oki112 (Prokaryotes > Bacteria > Campylobacterota > Helicobacter)
The steps and any description are KEGG's general ones. This genome's genes are matched to them by orthology.
Class: Metabolism > Amino acid metabolism

Methionine biosynthesis, aspartate => homoserine => methionine (module M00017, partly present):
1) L-Aspartate => 4-Phospho-L-aspartate. ATP + L-Aspartate <=> ADP + 4-Phospho-L-aspartate (R00480, EC 2.7.2.4). Catalysed by aspartate kinase: HPOKI112_06530.
2) 4-Phospho-L-aspartate => L-Aspartate 4-semialdehyde. L-Aspartate 4-semialdehyde + Orthophosphate + NADP+ <=> 4-Phospho-L-aspartate + NADPH + H+ (R02291, EC 1.2.1.11). Catalysed by aspartate-semialdehyde dehydrogenase: HPOKI112_06285.
3) L-Aspartate 4-semialdehyde <=> L-Homoserine. L-Homoserine + NAD+ <=> L-Aspartate 4-semialdehyde + NADH + H+ (R01773, EC 1.1.1.3). Catalysed by homoserine dehydrogenase: HPOKI112_02915. Alternatively: L-Homoserine + NADP+ <=> L-Aspartate 4-semialdehyde + NADPH + H+ (R01775, EC 1.1.1.3). Catalysed by homoserine dehydrogenase: HPOKI112_02915.
4) L-Homoserine <=> O-Succinyl-L-homoserine. Reaction R01777. No gene is listed for this step.
5) O-Succinyl-L-homoserine => L-Cystathionine. Reaction R03260. No gene is listed for this step.
6) From the product of step 3: L-Homoserine => O-Phospho-L-homoserine. ATP + L-Homoserine <=> ADP + O-Phospho-L-homoserine (R01771, EC 2.7.1.39). Catalysed by homoserine kinase: HPOKI112_02280.
7) O-Phospho-L-homoserine => L-Cystathionine. Reaction R13363. No gene is listed for this step.
8) L-Cystathionine => L-Homocysteine. L-Cystathionine + H2O <=> L-Homocysteine + Ammonia + Pyruvate (R01286, EC 4.4.1.13). Catalysed by cysteine-S-conjugate beta-lyase: HPOKI112_00820.
9) L-Homocysteine => L-Methionine. Reaction R00946 or R04405. No gene is listed for this step.

Methionine degradation (module M00035, partly present):
1) L-Methionine => S-Adenosyl-L-methionine. Orthophosphate + Diphosphate + S-Adenosyl-L-methionine <=> ATP + L-Methionine + H2O (R00177, EC 2.5.1.6). Catalysed by S-adenosylmethionine synthetase: HPOKI112_01275.
2) S-Adenosyl-L-methionine => S-Adenosyl-L-homocysteine. S-Adenosyl-L-methionine + DNA cytosine <=> S-Adenosyl-L-homocysteine + 5-Methylcytosine in DNA (R04858, EC 2.1.1.37). Catalysed by DNA (cytosine-5)-methyltransferase 1: HPOKI112_05935, HPOKI112_02045, HPOKI112_00505.
3) S-Adenosyl-L-homocysteine => L-Homocysteine. Reaction R00192. No gene is listed for this step.
4) L-Serine + L-Homocysteine => L-Cystathionine. Reaction R01290. No gene is listed for this step.

Further reactions:
  S-Adenosylmethioninamine => 5'-Methylthioadenosine. S-Adenosylmethioninamine + Putrescine <=> 5'-Methylthioadenosine + Spermidine (R01920, EC 2.5.1.16). Catalysed by spermidine synthase: speE (HPOKI112_02860).
  5'-Methylthioadenosine => 5-Methylthio-D-ribose. 5'-Methylthioadenosine + H2O <=> Adenine + 5-Methylthio-D-ribose (R01401, EC 3.2.2.9). Catalysed by adenosylhomocysteine/aminodeoxyfutalosine nucleosidase: HPOKI112_00725.
  S-Adenosyl-L-homocysteine => S-Ribosyl-L-homocysteine. S-Adenosyl-L-homocysteine + H2O <=> S-Ribosyl-L-homocysteine + Adenine (R00194, EC 3.2.2.9). Catalysed by adenosylhomocysteine/aminodeoxyfutalosine nucleosidase: HPOKI112_00725.
  S-Ribosyl-L-homocysteine => L-Homocysteine. S-Ribosyl-L-homocysteine <=> (S)-4,5-Dihydroxypentane-2,3-dione + L-Homocysteine (R01291, EC 4.4.1.21). Catalysed by S-ribosylhomocysteine lyase: HPOKI112_00815.
  O-Acetyl-L-serine + Hydrogen sulfide => L-Cysteine. O-Acetyl-L-serine + Hydrogen sulfide <=> L-Cysteine + Acetate (R00897, EC 2.5.1.47). Catalysed by cysteine synthase: HPOKI112_00825.
  2-Oxobutanoate <=> (S)-2-Aminobutanoate. (S)-2-Aminobutanoate + 2-Oxoglutarate <=> 2-Oxobutanoate + L-Glutamate (R10991, EC 2.6.1.42). Catalysed by branched-chain amino acid aminotransferase: HPOKI112_07440.
  L-Cysteine <=> Pyruvate. L-Cysteine + H2O <=> Hydrogen sulfide + Pyruvate + Ammonia (R00782, EC 4.4.1.13). Catalysed by cysteine-S-conjugate beta-lyase: HPOKI112_00820.
  3-Sulfino-L-alanine => 3-Sulfinylpyruvate. 3-Sulfino-L-alanine + 2-Oxoglutarate <=> 3-Sulfinylpyruvate + L-Glutamate (R02619, EC 2.6.1.1). Catalysed by aspartate aminotransferase: HPOKI112_03690.
  L-Cysteine <=> Mercaptopyruvate. L-Cysteine + 2-Oxoglutarate <=> Mercaptopyruvate + Glutamate (R00896, EC 2.6.1.1). Catalysed by aspartate aminotransferase: HPOKI112_03690.
  L-Cysteate <=> 3-Sulfopyruvate. L-Cysteate + 2-Oxoglutarate <=> 3-Sulfopyruvate + L-Glutamate (R02433, EC 2.6.1.1). Catalysed by aspartate aminotransferase: HPOKI112_03690.
  L-Cystine => Thiocysteine. L-Cystine + H2O <=> Pyruvate + Ammonia + Thiocysteine (R02408, EC 4.4.1.13). Catalysed by cysteine-S-conjugate beta-lyase: HPOKI112_00820.
  L-Serine => Dehydroalanine. L-Serine <=> Dehydroalanine + H2O (R00590, EC 4.3.1.17). Catalysed by L-serine dehydratase: HPOKI112_00940.
  3-Phosphonooxypyruvate <=> 3-Phospho-D-glycerate. 3-Phospho-D-glycerate + NAD+ <=> 3-Phosphonooxypyruvate + NADH + H+ (R01513, EC 1.1.1.95). Catalysed by D-3-phosphoglycerate dehydrogenase / 2-oxoglutarate reductase: HPOKI112_05585.
  O-Phospho-L-serine => L-Cysteine. O-Phospho-L-serine + Hydrogen sulfide <=> L-Cysteine + Orthophosphate (R07274, EC 2.5.1.47). Catalysed by cysteine synthase: HPOKI112_00825.
